KBase model GCF_000180175.2, a genome-scale metabolic model of Plautia stali symbiont: subsystems with one or two reactions
The model file names no subsystems; reactions are grouped by the subsystem or pathway that their identifiers have in BiGG, VMH, KEGG or MetaCyc, so a group may be only a fragment of its pathway.

- H2O + Isochorismate => Pyruvate + 2,3-Dihydroxy-2,3-dihydrobenzoate in the cytosol. Isochorismate pyruvate-hydrolase (EC 3.3.2.1), encoded by EO5_RS00265.
Subsystem: Biosynthesis of siderophore group nonribosomal peptides

- H2O + ATP + GTP + Sulfate <=> Phosphate + PPi + GDP + H+ + APS in the cytosol. Sulfate adenyltransferase, encoded by EO5_RS17690 and EO5_RS17685.
- H2S2O3 + O-Acetyl-L-serine + trdrd => Acetate + H+ + Sulfite + L-Cysteine + trdox in the cytosol. O3-acetyl-L-serine:thiosulfate 2-amino-2-carboxyethyltransferase (reducing, L-cysteine-forming) (EC 2.5.1.47, 2.5.1.49), encoded by EO5_RS10040.
Subsystem: Cysteine Metabolism

- S-Ribosylhomocysteine => Homocysteine + 4-5-dihydroxy-2-3-pentanedione in the cytosol. S-ribosylhomocysteine lyase (EC 4.4.1.21), encoded by EO5_RS09965.
Subsystem: S-adenosyl-L-methionine cycle I

- Glycerol-3-phosphate + Ubiquinone-8 => Glycerone-phosphate + Ubiquinol-8 in the cytosol. sn-glycerol 3-phosphate:ubiquinone-8 oxidoreductase (EC 1.1.5.3, 1.1.99.5), encoded by EO5_RS16395.
- Glycerol-3-phosphate + 2-Demethylmenaquinone 8 => Glycerone-phosphate + 2-Demethylmenaquinol 8 in the cytosol. anaerobic glycerol-3-phosphate dehydrogenase (EC 1.1.5.3, 1.1.99.5), encoded by EO5_RS16395.
Subsystem: glycerol-3-phosphate to cytochrome bo oxidase electron transfer

- D-Arabinose5-phosphate <=> D-Ribulose5-phosphate in the cytosol. D-arabinose-5-phosphate aldose-ketose-isomerase (EC 5.3.1.13), encoded by EO5_RS07645.
Subsystem: superpathway of (Kdo)2-lipid A biosynthesis

- H2O + PPi => 2 Phosphate + H+ in the cytosol. diphosphate phosphohydrolase (EC 3.6.1.1), encoded by EO5_RS07850 or EO5_RS11875.
Subsystem: (aminomethyl)phosphonate degradation

- 3 H+ + kdo2-lipid a + ADP-L-glycero-D-manno-heptose <=> ADP + heptosyl-kdo2-lipidA in the cytosol. heptosyltransferase I (LPS core synthesis) (EC 2.4.-.-), encoded by EO5_RS12410.
- ADP-L-glycero-D-manno-heptose + heptosyl-kdo2-lipidA <=> ADP + heptosyl-heptosyl-kdo2-lipidA in the cytosol. heptosyltransferase II (LPS core synthesis) (EC 2.-.-.-), encoded by EO5_RS12415.
Subsystem: Lipid A-core biosynthesis (E. coli K-12)

- D-Mucic acid => H2O + 5-Dehydro-4-deoxy-D-glucarate in the cytosol. galactarate hydro-lyase (5-dehydro-4-deoxy-D-glucarate-forming) (EC 4.2.1.42), encoded by EO5_RS18110.
Subsystem: Ascorbate and aldarate metabolism

- Acetyl-CoA + Spermidine => CoA + H+ + N1-Acetylspermidine in the cytosol. Spermidine acetyltransferase (EC 2.3.1.57), encoded by EO5_RS13040.
Subsystem: spermine and spermidine degradation I

- S-Dihydroorotate + Menaquinone 8 => Orotate + Menaquinol 8 in the cytosol. dihydroorotic acid (menaquinone-8) (EC 1.3.3.1), encoded by EO5_RS04295.
Subsystem: Purine and Pyrimidine Biosynthesis

- 2 Acetyl-CoA <=> CoA + Acetoacetyl-CoA in the cytosol. Acetyl-CoA:acetyl-CoA C-acetyltransferase (EC 2.3.1.9), encoded by (EO5_RS07905 and EO5_RS08890) or (EO5_RS07905 and EO5_RS08890).
- 8 NADH + NADP + 9 Acetyl-CoA + 8 H2O2 + 8 H+ => 8 H2O + 8 NAD + NADPH + 8 O2 + 8 CoA + Octadecenoyl-CoA in the cytosol. Fatty acid oxidation (double bond on even num. carbon), peroxisomal, no gene assigned.
Subsystem: Fatty Acid Degradation

- L-Glutamate + L-3-Cyanoalanine <=> H2O + gamma-Glutamyl-beta-cyanoalanine in the cytosol. (5-Glutamyl)-peptide:amino-acid 5-glutamyltransferase (EC 2.3.2.2), encoded by EO5_RS01575.
Subsystem: Cyanoamino acid metabolism

- 2-Oxoglutarate + L-Phenylalanine <=> L-Glutamate + Phenylpyruvate in the cytosol. L-Phenylalanine:2-oxoglutarate aminotransferase (EC 2.6.1.1, 2.6.1.5, 2.6.1.57), encoded by EO5_RS00230 or EO5_RS19315.
- O2 + Phenylpyruvate => CO2 + 2-Hydroxyphenylacetate in the cytosol. Phenylpyruvate:oxygen oxidoreductase (hydroxylating,decarboxylating) (EC 1.13.11.27), encoded by EO5_RS15645.
Subsystem: Phenylalanine metabolism

- Nicotinamide ribonucleotide [extracellular space] <=> Nicotinamide ribonucleotide [cytosol]. NMN permease, encoded by EO5_RS03320.
- fe3 [extracellular space] => fe3 [cytosol]. FE3t4, encoded by EO5_RS13405 and EO5_RS13410.
Subsystem: Transport, Outer Membrane Porin

- Glycerol [cytosol] <=> Glycerol [extracellular space]. glycerol transport in/out via diffusion reversible, encoded by EO5_RS12550.
Subsystem: glycerol degradation I

- NADH + FMN + 2 H+ => NAD + FMNH2 in the cytosol. FMNH2:NAD+ oxidoreductase (EC 1.5.1.-, 1.5.1.29, 1.5.1.39), encoded by EO5_RS04275.
Subsystem: Butirosin and neomycin biosynthesis

- Isopentenyldiphosphate + all-trans-Hexaprenyl diphosphate => PPi + H+ + all-trans-Heptaprenyl diphosphate in the cytosol. trans-hexaprenyltranstransferase (EC 2.5.1.-, 2.5.1.30), encoded by EO5_RS07595.
Subsystem: Teichoic acid biosynthesis

- Glycerol-3-phosphate + strcoa => CoA + 1-octadecanoyl-sn-glycerol 3-phosphate in the cytosol. acyl-CoA:sn-glycerol-3-phosphate 1-O-acyltransferase (EC 2.3.1.15), encoded by EO5_RS00165 or EO5_RS14470.
Subsystem: superpathway of phospholipid biosynthesis I (bacteria)

- Sedoheptulose 1,7-bisphosphate <=> Glycerone-phosphate + D-Erythrose4-phosphate in the cytosol. Sedoheptulose 1,7-bisphosphate D-glyceraldehyde-3-phosphate-lyase (EC 4.1.2.-, 4.1.2.13), encoded by EO5_RS15315.
- D-fructose-6-phosphate + Glyceraldehyde3-phosphate <=> D-Xylulose5-phosphate + D-Erythrose4-phosphate in the cytosol. D-Fructose 6-phosphate:D-glyceraldehyde-3-phosphate glycolaldehyde transferase (EC 2.2.1.1), encoded by EO5_RS15330 and EO5_RS10135.
Subsystem: Carbon fixation in photosynthetic organisms

- NADP + GLCN <=> NADPH + H+ + 5-Dehydrogluconate in the cytosol. D-Gluconate:NADP+ 5-oxidoreductase (EC 1.1.1.69), encoded by EO5_RS06765.
Subsystem: L-idonate degradation

- 2 H+ + 2 O2- => O2 + H2O2 in the cytosol. Superoxide:superoxide oxidoreductase (EC 1.15.1.1), encoded by EO5_RS12040.
Subsystem: superoxide radicals degradation

- H2O + GTP => Formate + H+ + 7,8-Dihydroneopterin 3'-triphosphate in the cytosol. GTP 7,8-8,9-dihydrolase (EC 3.5.4.16), encoded by EO5_RS09510.
- 1-4-Dihydroxy-2-naphthoate + Farnesylfarnesylgeraniol => CO2 + PPi + 2-Demethylmenaquinol 8 in the cytosol. 1,4-dihydroxy-2-naphthoate octaprenyltransferase (EC 2.5.1.74), no gene assigned.
Subsystem: superpathway of chorismate metabolism

- H2O + Trehalose 6-phosphate => Phosphate + TRHL in the cytosol. Trehalose-6-phosphate phosphohydrolase (EC 3.1.3.12), encoded by EO5_RS04640.
- H2O + TRHL <=> 2 D-Glucose in the cytosol. alpha,alpha-Trehalose glucohydrolase (EC 3.2.1.28), encoded by EO5_RS14175.
Subsystem: Starch and sucrose metabolism

- Fumarate + Menaquinol 8 <=> Succinate + Menaquinone 8 in the cytosol. fumarate reductase (EC 1.3.99.1), encoded by EO5_RS03220 or (EO5_RS03215 and EO5_RS03210) or (EO5_RS03220 and EO5_RS03225).
- Fumarate + 2-Demethylmenaquinol 8 <=> Succinate + 2-Demethylmenaquinone 8 in the cytosol. fumarate reductase (EC 1.3.99.1), encoded by EO5_RS03220 or (EO5_RS03215 and EO5_RS03210) or (EO5_RS03220 and EO5_RS03225).
Subsystem: Citric Acid Cycle

- NADH [cytosol] + 4.5 H+ [cytosol] + Ubiquinone-8 [cytosol] <=> NAD [cytosol] + 3.5 H+ [extracellular space] + Ubiquinol-8 [cytosol]. NADH dehydrogenase (ubiquinone-8 & 3.5 protons) (EC 1.6.5.3), encoded by EO5_RS09170 and EO5_RS09215 and EO5_RS09220 and EO5_RS09165 and EO5_RS09205 and EO5_RS09200 and EO5_RS09160 and EO5_RS09190 and EO5_RS09210 and EO5_RS09185 and EO5_RS09195 and EO5_RS09175.
Subsystem: Oxidoreduction of electron transfer metabolites

- Isopentenyldiphosphate + Farnesyldiphosphate => PPi + H+ + trans,trans,cis-Geranylgeranyl diphosphate in the cytosol. Farnesyl diphosphate:Isopentenyl diphosphate farnesyl cistransferase (EC 2.5.1.-), encoded by EO5_RS01240.
Subsystem: rubber biosynthesis

- H2O + FAD + H+ + D-Alanine <=> NH3 + Pyruvate + FADH2 in the cytosol. D-Amino acid dehydrogenase (EC 1.4.99.1), encoded by EO5_RS06000.
Subsystem: Alanine and Aspartate Metabolism

- NAD + 6-Phospho-D-gluconate <=> NADH + CO2 + D-Ribulose5-phosphate in the cytosol. rxn11040 (EC 1.1.1.343, 1.1.1.44), encoded by EO5_RS19370.
Subsystem: heterolactic fermentation

- ADP [cytosol] + Phosphate [cytosol] + 4 H+ [extracellular space] <=> H2O [cytosol] + ATP [cytosol] + 3 H+ [cytosol]. F(1)-ATPase (EC 3.6.3.14, 7.1.2.2), encoded by EO5_RS11395 and EO5_RS11405 and EO5_RS11400 and EO5_RS11385 and EO5_RS11390.
Subsystem: ATP biosynthesis

- S-Adenosyl-L-methionine + UroporphyrinogenIII <=> S-Adenosyl-homocysteine + H+ + Precorrin 1 in the cytosol. S-adenosyl-L-methionine:uroporphyrinogen-III C-methyltransferase (EC 2.1.1.107), encoded by EO5_RS17680 and EO5_RS16220.
- S-Adenosyl-L-methionine + Precorrin 1 <=> S-Adenosyl-homocysteine + Precorrin 2 in the cytosol. S-adenosyl-L-methionine:precorrin-1 C-methyltransferase (EC 2.1.1.107), encoded by EO5_RS17680 and EO5_RS16220.
Subsystem: adenosylcobalamin biosynthesis II (aerobic)

- L-Alanine <=> D-Alanine in the cytosol. alanine racemase (EC 5.1.1.1), encoded by EO5_RS06005.
- ATP + 2 D-Alanine => ADP + Phosphate + H+ + Ala-Ala in the cytosol. D-AlanineD-Alanine ligase (ADP-forming) (EC 6.3.2.4), no gene assigned.
Subsystem: D-Alanine metabolism

- D-Lactate + Ubiquinone-8 => Pyruvate + Ubiquinol-8 in the cytosol. D-lactate dehydrogenase (EC 1.1.-.-, 1.1.2.4, 1.1.5.-), encoded by EO5_RS06635 and EO5_RS03555.
Subsystem: superpathway of methylglyoxal degradation

- NADH + H+ + Ubiquinone-8 => NAD + Ubiquinol-8 in the cytosol. dihydronicotinamide adenine dinucleotide-coenzyme Q reductase (EC 1.6.5.2, 1.6.5.3, 1.6.5.9), encoded by EO5_RS14380.
- Succinate + Ubiquinone-8 <=> Fumarate + Ubiquinol-8 in the cytosol. fumarate reductase complex (i.e. FRD, involved in anaerobic respiration, repressed in aerobic respiration) (EC 1.3.5.1, 1.3.99.1), encoded by EO5_RS03220 or (EO5_RS03215 and EO5_RS03210) or (EO5_RS03220 and EO5_RS03225).
Subsystem: aerobic respiration I (cytochrome c)

- Isopentenyldiphosphate + Geranylgeranyl diphosphate => PPi + H+ + pendp in the cytosol. geranylgeranyl-diphosphate:isopentenyl-diphosphate transtransferase (EC 2.5.1.81), encoded by EO5_RS07595.
Subsystem: ophiobolin F biosynthesis

- Isopentenyldiphosphate + pendp => PPi + H+ + all-trans-Hexaprenyl diphosphate in the cytosol. PPTT (EC 2.5.1.-, 2.5.1.33), encoded by EO5_RS07595.
Subsystem: Quinone Biosynthesis

- Homocysteine + S-Methyl-L-methionine <=> 2 L-Methionine + H+ in the cytosol. S-methylmethionine homocysteine transmethylase (EC 2.1.1.10), encoded by EO5_RS13030.
Subsystem: L-methionine salvage from L-homocysteine

- Succinate + H+ + Cystathionine <=> L-Cysteine + O-Succinyl-L-homoserine in the cytosol. O-Succinyl-L-homoserine succinate-lyase (adding cysteine) (EC 2.5.1.48), encoded by EO5_RS12090.
Subsystem: Methionine and cysteine metabolism

- Fumarate + FADH2 => FAD + Succinate + H+ in the cytosol. Succinate:(acceptor) oxidoreductase (EC 1.3.99.1), encoded by EO5_RS03210 or EO5_RS03215 or (EO5_RS03220 and EO5_RS03225).
Subsystem: Carbon fixation pathways in prokaryotes

- NAD + CoA + 2-Oxoglutarate <=> NADH + CO2 + Succinyl-CoA in the cytosol. 2-Oxoglutarate dehydrogenase complex (EC 1.2.1.M9, 1.2.4.2, 1.8.1.4), encoded by EO5_RS03230.
Subsystem: superpathway of cytosolic glycolysis (plants), pyruvate dehydrogenase and TCA cycle

- H+ [extracellular space] + K+ [cytosol] <=> H+ [cytosol] + K+ [extracellular space]. potassium transport out via proton antiport (EC 2.A.37.-.-), encoded by EO5_RS07885 or EO5_RS15870.
Subsystem: Channel-type facilitator

- UDP-glucose + D-glucose-6-phosphate <=> UDP + Trehalose 6-phosphate in the cytosol. UDPglucose:D-glucose-6-phosphate 1-alpha-D-glucosyltransferase (EC 2.4.1.15), encoded by EO5_RS04645.
Subsystem: trehalose biosynthesis I

- H2O + DKDI => H+ + DKH in the cytosol. rxn03931 (EC 3.7.1.-), encoded by EO5_RS16420.
Subsystem: Inositol Metabolism

- AMP + Triphosphate <=> ADP + PPi in the cytosol. adenylate kinase (Inorganic triphosphate), encoded by EO5_RS18885.
Subsystem: Nucleotide Metabolism

- H2O + 4-Nitrophenyl phosphate => Phosphate + PNP in the cytosol. 4-Nitrophenyl phosphate phosphohydrolase (EC 3.1.3.1, 3.1.3.2, 3.1.3.41), encoded by EO5_RS13450.
Subsystem: Aminobenzoate degradation

- S-Dihydroorotate + Ubiquinone-8 => Orotate + Ubiquinol-8 in the cytosol. (S)-dihydroorotate:quinone oxidoreductase (EC 1.3.3.1, 1.3.5.2), encoded by EO5_RS04295.
Subsystem: superpathway of histidine, purine, and pyrimidine biosynthesis

- NADP + H+ + Reducedferredoxin <=> NADPH + Oxidizedferredoxin in the cytosol. Ferredoxin:NADP+ oxidoreductase (EC 1.18.1.2), encoded by EO5_RS12530.
Subsystem: Respiration

- ATP + Sedoheptulose7-phosphate <=> ADP + H+ + Sedoheptulose 1,7-bisphosphate in the cytosol. ATP:Sedoheptulose 7-phosphate 1-phosphotransferase (EC 2.7.1.11), encoded by EO5_RS12505.
Subsystem: sedoheptulose bisphosphate bypass

- ATP + Formate + GAR => ADP + Phosphate + H+ + N-Formyl-GAR in the cytosol. glycinamide ribonucleotide transformylase (EC 2.1.2.-), encoded by EO5_RS05730.
Subsystem: superpathway of purine nucleotides de novo biosynthesis II

- NADP + D-glucose-6-phosphate <=> NADPH + H+ + 6-phospho-D-glucono-1-5-lactone in the cytosol. D-glucose-6-phosphate:NADP+ 1-oxidoreductase (EC 1.1.1.363, 1.1.1.49), encoded by EO5_RS05715.
Subsystem: pentose phosphate pathway (oxidative branch) I

- Phosphoenolpyruvate [cytosol] + CELB [extracellular space] <=> Pyruvate [cytosol] + cellobiose 6-phoshate [cytosol]. cellobiose transport via PEP:Pyr PTS, encoded by EO5_RS16715.
Subsystem: Transport, periplasmatic

- 2-Hydroxymuconate => 4-Oxalocrotonate in the cytosol. 4-oxalocrotonate tautomerase (EC 5.3.2.-, 5.3.2.6), encoded by EO5_RS13825.
Subsystem: Benzoate degradation

- NAD + 2-Isopropylmalate => NADH + CO2 + 4MOP in the cytosol. 3-isopropylmalate dehydrogenase, no gene assigned.
Subsystem: Valine, leucine, and isoleucine metabolism

- Pyruvate + L-Aspartate4-semialdehyde => 2 H2O + H+ + Dihydrodipicolinate in the cytosol. L-Aspartate-4-semialdehyde hydro-lyase (adding pyruvate and cyclizing) (EC 4.2.1.52), no gene assigned.
Subsystem: L-lysine biosynthesis I

- NAD + CoA + 4MOP => NADH + CO2 + Isovaleryl-CoA in the cytosol. 4-methyl-2-oxopentanoate:NAD+ oxidoreductase (CoA-mehtylpropanoylating) (EC 1.2.1.25), no gene assigned.
Subsystem: L-leucine degradation I

- 12 NADPH + Acetyl-CoA + 17 H+ + 6 Malonyl-CoA => 5 H2O + 12 NADP + 7 CoA + 6 CO2 + Myristic acid in the cytosol. b-ketoacyl synthetase (n-C14:0), no gene assigned.
Subsystem: Lipids

- 8 H2O + 16 NADP + 7 CO2 + 7 ACP + Octadecanoyl-ACP => 16 NADPH + 15 H+ + Acetoacetyl-ACP + 7 Malonyl-acyl-carrierprotein- in the cytosol. Fatty acid biosynthesis (n-C18:0), no gene assigned.
Subsystem: Fatty acid synthesis

- NAD + CoA + 3MOP => NADH + CO2 + 2-Methylbutyryl-CoA in the cytosol. (S)-3-methyl-2-oxopentanoate:NAD+ 2-oxidoreductase (CoA-methylbutanoylating) (EC 1.2.1.-, 1.2.1.25), no gene assigned.
Subsystem: L-isoleucine degradation I

- 2 H2O + NADP + Octadecenoyl-CoA => NADPH + O2 + 2 H+ + strcoa in the cytosol. stearoyl-CoA desaturase (n-C18:0CoA -> n-C18:1CoA), no gene assigned.
Subsystem: Fatty Acid Metabolism